Biosynthesis of nucleotide sugars - Duncaniella dubosii
KEGG pathway ddb01250
Organism: Duncaniella dubosii (Prokaryotes > Bacteria > Bacteroidota > Duncaniella)
Derived from the reference map by orthology, which does not show that the pathway is active here.
Class: Pathway map

dTDP-L-Rha biosynthesis, Glc-1P => dTDP-L-Rha (module M00793, complete in this genome):
1) D-Glucose 1-phosphate => dTDP-glucose. dTTP + D-Glucose 1-phosphate <=> Diphosphate + dTDP-glucose (R02328, EC 2.7.7.24). Catalysed by glucose-1-phosphate thymidylyltransferase: rfbA (E7747_01200), E7747_01225.
2) dTDP-glucose => dTDP-4-oxo-6-deoxy-D-glucose. dTDP-glucose <=> dTDP-4-oxo-6-deoxy-D-glucose + H2O (R06513, EC 4.2.1.46). Catalysed by dTDP-glucose 4,6-dehydratase: rfbB (E7747_00785), E7747_01215.
3) dTDP-4-oxo-6-deoxy-D-glucose <=> dTDP-4-dehydro-beta-L-rhamnose (R06514, EC 5.1.3.13). Catalysed by dTDP-4-dehydrorhamnose 3,5-epimerase: rfbC (E7747_00770), rfbC (E7747_01205).
4) dTDP-4-dehydro-beta-L-rhamnose => dTDP-L-rhamnose. dTDP-L-rhamnose + NADP+ <=> dTDP-4-dehydro-beta-L-rhamnose + NADPH + H+ (R02777, EC 1.1.1.133). Catalysed by dTDP-4-dehydrorhamnose reductase: rfbD (E7747_00780), rfbD (E7747_01210).

GDP-Man biosynthesis, Fru-6P => GDP-Man (module M01000, complete in this genome):
1) D-Fructose 6-phosphate <=> D-Mannose 6-phosphate. D-Mannose 6-phosphate <=> D-Fructose 6-phosphate (R00772, EC 5.3.1.8). Catalysed by mannose-6-phosphate isomerase: E7747_06000.
2) D-Mannose 6-phosphate <=> D-Mannose 1-phosphate (R01818, EC 5.4.2.8). Catalysed by phosphomannomutase: glmM (E7747_15885).
3) D-Mannose 1-phosphate => GDP-mannose. GTP + D-Mannose 1-phosphate <=> Diphosphate + GDP-mannose (R00885, EC 2.7.7.13). Catalysed by mannose-1-phosphate guanylyltransferase: E7747_02710.

GDP-L-Fuc biosynthesis, GDP-Man => GDP-L-Fuc (module M01016, complete in this genome):
1) GDP-mannose => GDP-4-dehydro-6-deoxy-D-mannose. GDP-mannose <=> GDP-4-dehydro-6-deoxy-D-mannose + H2O (R00888, EC 4.2.1.47). Catalysed by GDPmannose 4,6-dehydratase: gmd (E7747_01010), gmd (E7747_12530).
2) GDP-4-dehydro-6-deoxy-D-mannose => GDP-L-fucose. GDP-L-fucose + NADP+ <=> GDP-4-dehydro-6-deoxy-D-mannose + NADPH + H+ (R05692, EC 1.1.1.271). Catalysed by GDP-L-fucose synthase: E7747_01015, E7747_07135, E7747_12535.

UDP-GlcA/GalA biosynthesis, UDP-Glc => UDP-GlcA => UDP-GalA (module M00999, complete in this genome):
1) UDP-glucose => UDP-glucuronate. UDP-glucose + H2O + 2 NAD+ <=> UDP-glucuronate + 2 NADH + 2 H+ (R00286, EC 1.1.1.22). Catalysed by UDPglucose 6-dehydrogenase: E7747_00955, E7747_01235, E7747_12480.
2) UDP-glucuronate <=> UDP-D-galacturonate (R01385, EC 5.1.3.6). Catalysed by UDP-glucuronate 4-epimerase: E7747_01230.

UDP-MurNAc biosynthesis, Fru-6P => UDP-MurNAc (module M00995, partly present):
1) D-Fructose 6-phosphate => D-Glucosamine 6-phosphate. L-Glutamine + D-Fructose 6-phosphate <=> L-Glutamate + D-Glucosamine 6-phosphate (R00768, EC 2.6.1.16). Catalysed by glutamine---fructose-6-phosphate transaminase (isomerizing): glmS (E7747_04435).
2) D-Glucosamine 6-phosphate => alpha-D-Glucosamine 1-phosphate. Reaction R02060. No gene is listed for this step.
3) alpha-D-Glucosamine 1-phosphate => N-Acetyl-alpha-D-glucosamine 1-phosphate. Reaction R05332. No gene is listed for this step.
4) N-Acetyl-alpha-D-glucosamine 1-phosphate => UDP-N-acetyl-alpha-D-glucosamine. Reaction R00416. No gene is listed for this step.
5) UDP-N-acetyl-alpha-D-glucosamine => UDP-N-acetyl-3-(1-carboxyvinyl)-D-glucosamine. Phosphoenolpyruvate + UDP-N-acetyl-alpha-D-glucosamine <=> UDP-N-acetyl-3-(1-carboxyvinyl)-D-glucosamine + Orthophosphate (R00660, EC 2.5.1.7). Catalysed by UDP-N-acetylglucosamine 1-carboxyvinyltransferase: murA (E7747_12715).
6) UDP-N-acetyl-3-(1-carboxyvinyl)-D-glucosamine => UDP-N-acetylmuramate. UDP-N-acetylmuramate + NAD+ <=> UDP-N-acetyl-3-(1-carboxyvinyl)-D-glucosamine + NADH + H+ (R03191, EC 1.3.1.98). Catalysed by UDP-N-acetylmuramate dehydrogenase: murB (E7747_12720). Alternatively: UDP-N-acetylmuramate + NADP+ <=> UDP-N-acetyl-3-(1-carboxyvinyl)-D-glucosamine + NADPH + H+ (R03192, EC 1.3.1.98). Catalysed by UDP-N-acetylmuramate dehydrogenase: murB.

CMP-KDO biosynthesis, ribulose-5P => CMP-KDO (module M00063, partly present):
1) D-Ribulose 5-phosphate => D-Arabinose 5-phosphate. D-Arabinose 5-phosphate <=> D-Ribulose 5-phosphate (R01530, EC 5.3.1.13). Catalysed by arabinose-5-phosphate isomerase: E7747_05200.
2) D-Arabinose 5-phosphate => 3-Deoxy-D-manno-octulosonate 8-phosphate. 3-Deoxy-D-manno-octulosonate 8-phosphate + Orthophosphate <=> Phosphoenolpyruvate + D-Arabinose 5-phosphate + H2O (R03254, EC 2.5.1.55). Catalysed by 2-dehydro-3-deoxyphosphooctonate aldolase (KDO 8-P synthase): E7747_06460.
3) 3-Deoxy-D-manno-octulosonate 8-phosphate => 3-Deoxy-D-manno-octulosonate. Reaction R03350. No gene is listed for this step.
4) 3-Deoxy-D-manno-octulosonate => CMP-3-deoxy-D-manno-octulosonate. CTP + 3-Deoxy-D-manno-octulosonate <=> Diphosphate + CMP-3-deoxy-D-manno-octulosonate (R03351, EC 2.7.7.38). Catalysed by 3-deoxy-manno-octulosonate cytidylyltransferase (CMP-KDO synthetase): E7747_15780.

UDP-Glc biosynthesis, Glc => UDP-Glc (module M00549, partly present):
1) alpha-D-Glucose => alpha-D-Glucose 6-phosphate. ATP + alpha-D-Glucose <=> ADP + alpha-D-Glucose 6-phosphate (R01786, EC 2.7.1.2). Catalysed by glucokinase: E7747_04045.
2) alpha-D-Glucose 6-phosphate => D-Glucose 1-phosphate. D-Glucose 1-phosphate <=> alpha-D-Glucose 6-phosphate (R00959, EC 5.4.2.2). Catalysed by phosphoglucomutase: E7747_03655.
3) D-Glucose 1-phosphate => UDP-glucose. Reaction R00289. No gene is listed for this step.

CMP-Leg5Ac7Ac biosynthesis, UDP-BacNAc4NAc => CMP-Leg5Ac7Ac (module M01011, partly present):
1) UDP-N,N'-diacetylbacillosamine => 2,4-Diacetamido-2,4,6-trideoxy-D-mannopyranose. Reaction R10187. No gene is listed for this step.
2) 2,4-Diacetamido-2,4,6-trideoxy-D-mannopyranose => N,N'-Diacetyllegionaminate. 2,4-Diacetamido-2,4,6-trideoxy-D-mannopyranose + Phosphoenolpyruvate + H2O <=> N,N'-Diacetyllegionaminate + Orthophosphate (R10304, EC 2.5.1.101). Catalysed by N,N'-diacetyllegionaminate synthase: neuB (E7747_10475).
3) N,N'-Diacetyllegionaminate => CMP-N,N'-diacetyllegionaminate. CTP + N,N'-Diacetyllegionaminate <=> CMP-N,N'-diacetyllegionaminate + Diphosphate (R10182, EC 2.7.7.82). Catalysed by CMP-N,N'-diacetyllegionaminic acid synthase: E7747_02795.

Further reactions:
- UDP-2,4-diacetamido-2,4,6-trideoxy-beta-L-idose <=> UDP-2,4-diacetamido-2,4,6-trideoxy-beta-L-gulose (R12563, EC 5.1.3.-). Catalysed by UDP-2,4-diacetamido-2,4,6-trideoxy-beta-L-idose 2-epimerase: neuC (E7747_02790).
- 3-Deoxy-D-glycero-D-galacto-non-2-ulopyranosonate 9-phosphate => 3-Deoxy-D-glycero-D-galacto-non-2-ulopyranosonate. 3-Deoxy-D-glycero-D-galacto-non-2-ulopyranosonate 9-phosphate + H2O <=> 3-Deoxy-D-glycero-D-galacto-non-2-ulopyranosonate + Orthophosphate (R11440, EC 3.1.3.103). Catalysed by 3-deoxy-D-glycero-D-galacto-nononate 9-phosphatase: E7747_08105.
- alpha-D-Galactose => alpha-D-Galactose 1-phosphate. ATP + alpha-D-Galactose <=> ADP + alpha-D-Galactose 1-phosphate (R01092, EC 2.7.1.6). Catalysed by galactokinase: E7747_01220, galK (E7747_01575).
- alpha-D-Glucose 6-phosphate <=> D-Fructose 6-phosphate (R13199, EC 5.3.1.9). Catalysed by glucose-6-phosphate isomerase: E7747_09845.
- D-Fructose => D-Fructose 6-phosphate. ATP + D-Fructose <=> ADP + D-Fructose 6-phosphate (R00760, EC 2.7.1.4). Catalysed by fructokinase: E7747_05195, E7747_12570.

Modules complete in this genome:
- dTDP-L-Rha biosynthesis, Glc-1P => dTDP-L-Rha (M00793)
- GDP-L-Fuc biosynthesis, GDP-Man => GDP-L-Fuc (M01016)
- UDP-GlcA/GalA biosynthesis, UDP-Glc => UDP-GlcA => UDP-GalA (M00999)
- GDP-Man biosynthesis, Fru-6P => GDP-Man (M01000)
